# Flagellar assembly - Yersinia enterocolitica subsp. enterocolitica 8081 (serotype 0:8)
KEGG pathway yen02040
Organism: Yersinia enterocolitica subsp. enterocolitica 8081 (serotype 0:8) (Prokaryotes > Bacteria > Enterobacteria > Yersinia)
Derived from the reference map by orthology, which does not show that the pathway is active here.
Class: Cellular Processes > Cell motility

[Genes]
  fliE (YE2536): flagellar hook-basal body complex protein FliE [K02408]
  fliF (YE2537): flagellar M-ring protein [K02409]
  fliG (YE2538): flagellar motor switch protein FliG [K02410]
  fliH (YE2539): flagellar assembly protein [K02411]
  fliI (YE2540): flagellum-specific ATP synthase [K02412; EC 7.4.2.8]
  fliJ (YE2541): flagellar protein FliJ [K02413]
  fliK (YE2542): flagellar hook-length control protein FliK [K02414]
  fliL (YE2543): flagellar protein FliL [K02415]
  fliM (YE2544): flagellar motor switch protein FliM [K02416]
  fliN (YE2545): flagellar motor switch protein FliN [K02417]
  fliO (YE2546): flagellar protein FliO [K02418]
  fliP (YE2547): flagellar biosynthetic protein FliP [K02419]
  fliQ (YE2548): flagellar biosynthetic protein FliQ [K02420]
  fliR (YE2549): flagellar biosynthetic protein FliR [K02421]
  flhE (YE2565): flagellar protein FlhE precursor [K03516]
  flhA (YE2566): flagellar biosynthesis protein FlhA [K02400]
  flhB (YE2567): flagellar biosynthetic protein FlhB [K02401]
  flgA (YE2561): flagella basal body P-ring formation protein FlgA [K02386]
  flgB (YE2560): flagellar basal-body rod protein FlgB [K02387]
  flgC (YE2559): flagellar basal-body rod protein FlgC [K02388]
  flgD (YE2558): basal-body rod modification protein FlgD [K02389]
  flgE (YE2557): flagellar hook protein FlgE [K02390]
  flgF (YE2556): flagellar basal-body rod protein FlgF [K02391]
  flgG (YE2555): flagellar basal-body rod protein FlgG [K02392]
  flgH (YE2554): flagellar L-ring protein precursor [K02393]
  flgI (YE2553): flagellar P-ring protein precursor [K02394]
  flgJ (YE2552): flagellar protein FlgJ [K02395]
  flgK (YE2551): flagellar hook-associated protein 1 [K02396]
  flgL (YE2550): flagellar hook-associated protein 3 [K02397]
  fliC2 (YE2521): flagellin [K02406]
  fliC (YE2522): thermoregulated motility protein [K02406]
  fliC3 (YE2523): flagellin [K02406]
  fliD (YE2524): flagellar hook-associated protein 2 [K02407]
  fliS (YE2525): flagellar protein FliS [K02422]
  fliT (YE2526): flagella protein [K02423]
  motA (YE2579): chemotaxis MotA protein [K02556]
  motB (YE2578): chemotaxis MotB protein [K02557]
  flgM (YE2562): negative regulator of flagellin synthesis [K02398]
  flgN (YE2563): flagella synthesis protein FlgN [K02399]
  fliY (YE2516): putative cystine-binding periplasmic protein [K02424]
  fliZ (YE2518): putative alternative sigma factor regulatory protein [K02425]
  rpoD (YE3684): RNA polymerase sigma factor RpoD [K03086]
  flhD (YE2581): flagellar transcriptional activator [K02403]
  flhC (YE2580): flagellum biosynthesis transcription activator [K02402]
  rpoN (YE3759): RNA polymerase sigma-54 factor [K03092]
  fliA (YE2519): RNA polymerase sigma factor for flagellar operon [K02405]
